One subsystem of SRR9275007.asm1 (Gibbons-Lab/2021_microbiome_course_data), a genome-scale metabolic model of an organism or community that the file does not name: 10 reactions and 16 genes.
The model file names no subsystems; reactions are grouped by the subsystem or pathway that their identifiers have in BiGG, VMH, KEGG or MetaCyc, so a group may be only a fragment of its pathway.

reaction | equation | compartment | EC | gene rule | PMID
(S)-alpha-hydroxyglutarate dehydrogenase | (S)-2-Hydroxyglutarate + NAD+ <=> 2-Oxoglutarate + H+ + NADH | cytosol | 1.1.1.272, 1.1.1.399 | k141_45_24 | -
Glycerate kinase | ATP + (R)-Glycerate => D-Glycerate 2-phosphate + ADP + H+ | cytosol | 2.7.1.165, 2.7.1.31 | k141_47_95 | -
Homoserine dehydrogenase  NADH   irreversible | L-Aspartate 4-semialdehyde + H+ + NADH => L-Homoserine + NAD+ | cytosol | 1.1.1.3 | k141_11_28 | -
Phosphoglycerate dehydrogenase | 3-Phospho-D-glycerate + NAD+ => 3-Phosphohydroxypyruvate + H+ + NADH | cytosol | 1.1.1.95 | k141_32_44 or k141_37_94 or k141_45_24 or (k141_32_44 and k141_45_24) | -
Phosphoserine transaminase | 3-Phosphohydroxypyruvate + L-Glutamate => 2-Oxoglutarate + O-Phospho-L-serine | cytosol | 2.6.1.52 | k141_32_137 | -
Phosphoserine phosphatase (L-serine) | H2O + O-Phospho-L-serine => Phosphate + L-Serine | cytosol | 3.1.3.3 | k141_34_5 or k141_37_152 or (k141_37_152 and k141_9_15) | -
Glycine hydroxymethyltransferase, reversible | L-Serine + 5,6,7,8-Tetrahydrofolate <=> Glycine + H2O + 5,10-Methylenetetrahydrofolate | cytosol | 2.1.2.1 | k141_46_124 | -
L-serine deaminase | L-Serine => Ammonium + Pyruvate | cytosol | 4.3.1.15, 4.3.1.17, 4.3.1.19 | k141_2_7 or k141_46_139 | -
D-serine deaminase | D-Serine => Ammonium + Pyruvate | cytosol | 4.3.1.18 | k141_46_139 | -
L-threonine dehydrogenase | NAD+ + L-Threonine => L-2-Amino-3-oxobutanoate + H+ + NADH | cytosol | 1.1.1.103 | k141_21_57 or k141_32_151 or k141_32_51 or k141_32_55 | -

Genes: k141_45_24, k141_46_124, k141_47_95, k141_11_28, k141_32_44, k141_37_94, k141_32_137, k141_34_5, k141_37_152, k141_9_15, k141_46_139, k141_2_7, k141_21_57, k141_32_151, k141_32_51, k141_32_55

Subsystem: Glycine and Serine Metabolism